AGORA2 Staphylococcus aureus subsp aureus VRS11a: Folate metabolism
Organism: Staphylococcus aureus subsp aureus VRS11a
24 reactions and 20 genes.

reaction | equation | compartment | EC | gene rule | PMID
ADCS: 4-amino-4-deoxychorismate synthase | chorismate + L-glutamine → 4-amino-4-deoxychorismate + L-glutamate | cytosol | 2.6.1.85 | 1116224.3.693_21.peg or 1116224.3.694_22.peg | -
ADCL: 4-aminobenzoate synthase | 4-amino-4-deoxychorismate → 4-Aminobenzoate + H+ + Pyruvate | cytosol | 4.1.3.38 | 1116224.3.695.peg | -
DHPS: dihydropteroate synthase | 2-Amino-4-hydroxy-6-hydroxymethyl-7,8-dihydropteridine + 4-Aminobenzoate → Dihydropteroate + H2O | cytosol | 2.5.1.15 | MQU_RS07950 | -
DHFS: dihydrofolate synthase | ATP + Dihydropteroate + L-glutamate → ADP + 7,8-Dihydrofolate + H+ + phosphate | cytosol | 6.3.2.12 | 1116224.3.1610_11_19.peg | -
DHFOR2: dihydrofolate reductase | 7,8-Dihydrofolate + NADP+ ⇌ Folate + NADPH | cytosol | 1.5.1.3 | MQU_RS12385 or MQU_RS19715 | -
DHFR: Dihydrofolate Reductase | 7,8-Dihydrofolate + H+ + NADPH ⇌ NADP+ + 5,6,7,8-Tetrahydrofolate | cytosol | 1.5.1.3 | 1116224.3.1375_12.peg or 1116224.3.2808_12.peg | -
FPGS_tm: TetrahydrofolateL-glutamate gamma-ligase (ADP-forming) | ATP + L-glutamate + 5,6,7,8-Tetrahydrofolate → ADP + H+ + phosphate + Tetrahydrofolyl-[Glu](2) | cytosol | 6.3.2.17 | 1116224.3.1610_11_19.peg | -
FTHFL: Formate-Tetrahydrofolate Ligase | ATP + Formate + 5,6,7,8-Tetrahydrofolate → 10-Formyltetrahydrofolate + ADP + phosphate | cytosol | 6.3.2.17 | MQU_RS13860 | -
FPGS7: Folylpolyglutamate Synthetase (10Fthf) | 10-Formyltetrahydrofolate + ATP + 4 L-glutamate → 10-formyltetrahydrofolate-[Glu](5) + ADP + 3 H2O + H+ + phosphate | cytosol | 6.3.2.17 | MQU_RS13520 and MQU_RS13520 | -
MTHFC: Methenyltetrahydrofolate Cyclohydrolase | H2O + 5,10-Methenyltetrahydrofolate ⇌ 10-Formyltetrahydrofolate + H+ | cytosol | 3.5.4.9 | MQU_RS13860 or (MQU_RS10585 and MQU_RS10585) | -
FOLD3: dihydropteroate synthase | 2-Amino-4-hydroxy-6-hydroxymethyl-7,8-dihydropteridine diphosphate + 4-Aminobenzoate → Dihydropteroate + Diphosphate | cytosol | 2.5.1.15 | 1116224.3.497.peg | -
AKP1: alkaline phosphatase (Dihydroneopterin) | 7,8-dihydroneopterin 3-triphosphate(4-) + 3 H2O → Dihydroneopterin + 2 H+ + 3 phosphate | cytosol | 3.1.3.1 | MQU_RS18335 | -
DHNPA: dihydroneopterin aldolase | Dihydroneopterin → 2-Amino-4-hydroxy-6-hydroxymethyl-7,8-dihydropteridine + glycolaldehyde | cytosol | 4.1.2.25 | 1116224.3.498_7.peg | -
HPPK: 2-amino-4-hydroxy-6-hydroxymethyldihydropteridine diphosphokinase | 2-Amino-4-hydroxy-6-hydroxymethyl-7,8-dihydropteridine + ATP → 2-Amino-4-hydroxy-6-hydroxymethyl-7,8-dihydropteridine diphosphate + AMP + H+ | cytosol | 2.7.6.3 | 1116224.3.499.peg | -
DAPMDH: Meso-diaminopimelate D-dehydrogenase | meso-2,6-Diaminoheptanedioate + H2O + NADP+ ⇌ H+ + L-2-Amino-6-oxopimelate + NADPH + Ammonium | cytosol | 1.4.1.16 | 1116224.3.1350.peg | -
DNTPPA: Dihydroneopterin triphosphate pyrophosphatase | 7,8-dihydroneopterin 3-triphosphate(4-) + H2O → Dihydroneopterin monophosphate + H+ + Diphosphate | cytosol | 3.6.1.- | - | -
DNMPPA: Dihydroneopterin monophosphate dephosphorylase | Dihydroneopterin monophosphate + H2O → Dihydroneopterin + phosphate | cytosol | 3.6.1.- | - | -
FTHFCL: 5-Formethyltetrahydrofolate Cyclo-Ligase | 5-formyltetrahydrofolate(2-) + ATP → ADP + 5,10-Methenyltetrahydrofolate + phosphate | cytosol | 6.3.3.2 | MQU_RS12985 | -
MTHFD: Methylenetetrahydrofolate Dehydrogenase (NADP) | 5,10-Methylenetetrahydrofolate + NADP+ ⇌ 5,10-Methenyltetrahydrofolate + NADPH | cytosol | 1.5.1.5 | MQU_RS10585 and MQU_RS10585 | -
METFR: methylenetetrahydrofolate reductase NADPH2 | 5-Methyltetrahydrofolate + NADP+ ⇌ 2 H+ + 5,10-Methylenetetrahydrofolate + NADPH | cytosol | 1.5.1.20 | MQU_RS07295 | -
r0120: GTP 7, 8-8, 9-Dihydrolase | GTP + H2O → Formamidopyrimidine nucleoside triphosphate | cytosol | 3.5.4.16 | MQU_RS08270 | -
r0775: Formamidopyrimidine Nucleoside Triphosphate 7, 8-8, 9-Dihydrolase | Formamidopyrimidine nucleoside triphosphate + H2O → 2,5-Diaminopyrimidine nucleoside triphosphate + Formate + H+ | cytosol | 3.5.4.16 | MQU_RS08270 | -
r0777: GTP 7, 8-8, 9-Dihydrolase | 2,5-Diaminopyrimidine nucleoside triphosphate → 2,5-Diamino-6-(5-triphosphoryl-3,4-trihydroxy-2-oxopentyl)- amino-4-oxopyrimidine | cytosol | 3.5.4.16 | MQU_RS08270 | -
r0708: 2-Amino-4-Hydroxy-6- (Erythro-1, 2, 3-Trihydroxypropyl) Dihydropteridine Triphosphate 7, 8-8, 9-Dihydrolase | 7,8-dihydroneopterin 3-triphosphate(4-) + H2O → 2,5-Diamino-6-(5-triphosphoryl-3,4-trihydroxy-2-oxopentyl)- amino-4-oxopyrimidine | cytosol | 3.5.4.16 | MQU_RS08270 | -